# Cardiolipin Biosynthesis CL(18:1(9Z)/18:1(9Z)/18:1(9Z)/22:6(4Z,7Z,10Z,13Z,16Z,19Z)) (SMP0070942, PW071958)

Organism: Mus musculus
Category: Metabolic

## Description
Cardiolipin (CL) is an important component of the inner mitochondrial membrane where it constitutes about 20% of the total lipid composition. It is essential for the optimal function of numerous enzymes that are involved in mitochondrial energy metabolism (Wikipedia). Cardiolipin biosynthesis occurs mainly in the mitochondria, but there also exists an alternative synthesis route for CDP-diacylglycerol that takes place in the endoplasmic reticulum. This second route may supplement this pathway. All membrane-localized enzymes are coloured dark green in the image. First, dihydroxyacetone phosphate (or glycerone phosphate) from glycolysis is used by the cytosolic enzyme glycerol-3-phosphate dehydrogenase [NAD(+)] to synthesize sn-glycerol 3-phosphate. Second, the mitochondrial outer membrane enzyme glycerol-3-phosphate acyltransferase esterifies an acyl-group to the sn-1 position of sn-glycerol 3-phosphate to form 1-acyl-sn-glycerol 3-phosphate (lysophosphatidic acid or LPA). Third, the enzyme 1-acyl-sn-glycerol-3-phosphate acyltransferase converts LPA into phosphatidic acid (PA or 1,2-diacyl-sn-glycerol 3-phosphate) by esterifying an acyl-group to the sn-2 position of the glycerol backbone. PA is then transferred to the inner mitochondrial membrane to continue cardiolipin synthesis. Fourth, magnesium-dependent phosphatidate cytidylyltransferase catalyzes the conversion of PA into CDP-diacylglycerol. Fifth, CDP-diacylglycerol--glycerol-3-phosphate 3-phosphatidyltransferase synthesizes phosphatidylglycerophosphate (PGP). Sixth, phosphatidylglycerophosphatase and protein-tyrosine phosphatase dephosphorylates PGP to form phosphatidylglycerol (PG). Last, cardiolipin synthase catalyzes the synthesis of cardiolipin by transferring a phosphatidyl group from a second CDP-diacylglycerol to PG. It requires a divalent metal cation cofactor.

## Steps
1. NADH + Dihydroxyacetone phosphate + Hydrogen Ion => NAD + Glycerol 3-phosphate; enzyme: Glycerol-3-phosphate dehydrogenase [NAD(+)], cytoplasmic (Gpd1)
2. Oleoyl-CoA + Glycerol 3-phosphate => Coenzyme A + LPA(18:1(9Z)/0:0); enzyme: Glycerol-3-phosphate acyltransferase 1, mitochondrial (Gpam)
3. LPA(18:1(9Z)/0:0) + Oleoyl-CoA => Coenzyme A + PA(18:1(9Z)/18:1(9Z)); enzyme: 1-acyl-sn-glycerol-3-phosphate acyltransferase epsilon (Agpat5)
4. Transport: PA(18:1(9Z)/18:1(9Z)) [Mitochondrial Outer Membrane] => PA(18:1(9Z)/18:1(9Z)) [Mitochondrial Inner Membrane]
5. Cytidine triphosphate + PA(18:1(9Z)/18:1(9Z)) => CDP-DG(18:1(9Z)/18:1(9Z)) + Pyrophosphate; enzyme: Phosphatidate cytidylyltransferase 2 (Cds2); EC 2.7.7.41
6. CDP-DG(18:1(9Z)/18:1(9Z)) + Glycerol 3-phosphate => Cytidine monophosphate + PGP(18:1(9Z)/18:1(9Z)); enzyme: CDP-diacylglycerol--glycerol-3-phosphate 3-phosphatidyltransferase, mitochondrial (Pgs1); EC 2.7.8.5
7. Water + PGP(18:1(9Z)/18:1(9Z)) => PG(18:1(9Z)/18:1(9Z)) + Phosphate; enzyme: Phosphatidylglycerophosphatase and protein-tyrosine phosphatase 1 (Ptpmt1)
8. CDP-DG(18:1(9Z)/22:6(4Z,7Z,10Z,13Z,16Z,19Z)) + PG(18:1(9Z)/18:1(9Z)) => Cytidine monophosphate + CL(18:1(9Z)/18:1(9Z)/18:1(9Z)/22:6(4Z,7Z,10Z,13Z,16Z,19Z)); enzyme: Cardiolipin synthase (CMP-forming) (Crls1)

## Linked pathways
Glycolysis via Dihydroxyacetone phosphate

## Proteins
Glycerol-3-phosphate acyltransferase 1, mitochondrial (Gpam, Q61586); Phosphatidylglycerophosphatase and protein-tyrosine phosphatase 1 (Ptpmt1, Q66GT5); CDP-diacylglycerol--glycerol-3-phosphate 3-phosphatidyltransferase, mitochondrial (Pgs1, Q8BHF7); Phosphatidate cytidylyltransferase 2 (Cds2, Q99L43); 1-acyl-sn-glycerol-3-phosphate acyltransferase epsilon (Agpat5, Q9D1E8); Cardiolipin synthase (CMP-forming) (Crls1, Q80ZM8); Glycerol-3-phosphate dehydrogenase [NAD(+)], cytoplasmic (Gpd1, P13707)

## Metabolites
CDP-DG(18:1(9Z)/18:1(9Z)); CDP-DG(18:1(9Z)/22:6(4Z,7Z,10Z,13Z,16Z,19Z)); CL(18:1(9Z)/18:1(9Z)/18:1(9Z)/22:6(4Z,7Z,10Z,13Z,16Z,19Z)); Coenzyme A; Cytidine monophosphate; Cytidine triphosphate; Dihydroxyacetone phosphate; Glycerol 3-phosphate; Hydrogen Ion; LPA(18:1(9Z)/0:0); NAD; NADH; Oleoyl-CoA; PA(18:1(9Z)/18:1(9Z)); PG(18:1(9Z)/18:1(9Z)); PGP(18:1(9Z)/18:1(9Z)); Phosphate; Pyrophosphate; Water